One subsystem of KBase model GCF_000724775.3, a genome-scale metabolic model of Lysinibacillus fusiformis: 6 reactions and 6 genes.
The model file names no subsystems; reactions are grouped by the subsystem or pathway that their identifiers have in BiGG, VMH, KEGG or MetaCyc, so a group may be only a fragment of its pathway.

1. (S)-lactaldehyde:NAD+ oxidoreductase, EC 1.2.1.-, 1.2.1.21, 1.2.1.22
   H2O + NAD + L-Lactaldehyde <-> NADH + 2 H+ + L-Lactate  (cytosol)
   Genes: HR49_RS21760
   KEGG R01446

2. (R)-S-Lactoylglutathione hydrolase, EC 3.1.2.6
   H2O + (R)-S-Lactoylglutathione -> GSH + H+ + D-Lactate  (cytosol)
   Genes: HR49_RS15440
   KEGG R01736

3. (R)-S-Lactoylglutathione methylglyoxal-lyase (isomerizing), EC 4.4.1.5
   (R)-S-Lactoylglutathione <-> GSH + 2-Oxopropanal  (cytosol)
   Genes: HR49_RS01820
   KEGG R02530

4. acetyl-CoA:glyoxylate C-acetyltransferase (thioester-hydrolysing, carboxymethyl-forming), EC 2.3.3.9, 4.1.3.2
   H2O + Acetyl-CoA + Glyoxalate -> CoA + H+ + L-Malate  (cytosol)
   Genes: aceB [HR49_RS23225]
   KEGG R00472

5. (S)-Malate:(acceptor) oxidoreductase, EC 1.1.5.4
   FAD + H+ + L-Malate <-> Oxaloacetate + FADH2  (cytosol)
   Genes: mqo [HR49_RS00395]
   KEGG R01257

6. (S)-Malate:NADP+ oxidoreductase(oxaloacetate-decarboxylating), EC 1.1.1.40
   NADP + L-Malate -> NADPH + CO2 + Pyruvate  (cytosol)
   Genes: HR49_RS15435
   KEGG R00216

Genes: mqo, HR49_RS21760, HR49_RS15435, HR49_RS15440, aceB, HR49_RS01820

Subsystem: Pyruvate metabolism